AGORA2 Escherichia coli 8 0569: Butanoate metabolism
Organism: Escherichia coli 8 0569
9 reactions and 10 genes.

reaction | equation | compartment | EC | gene rule | PMID
3HBCOAE: (S)-3-Hydroxybutanoyl-coa[c] 3-epimerase | (S)-3-hydroxybutanoyl-CoA(4-) <=> (R)-3-hydroxybutanoyl-CoA(4-) | cytosol | 5.1.2.3 | (BC17_RS02920 or BC17_RS10700) or (BC17_RS10700 or BC17_RS02920) | -
ACACCTr: Acetyl-CoA:acetoacetyl-CoA transferase, reversible | Acetoacetyl-CoA + Acetate <=> Acetoacetate + Acetyl-CoA | cytosol | 2.8.3.8 | (BC17_RS11285 or BC17_RS13850) and (BC17_RS11290 or BC17_RS13850) | -
BDH: (R)-3-Hydroxybutanoate:NAD+ oxidoreductase | (R)-3-hydroxybutyrate + NAD+ <=> Acetoacetate + H+ + NADH | cytosol | 1.1.1.30 | BC17_RS08245 | -
BUTCTr: Acetyl-CoA:butyrate-CoA transferase, reversible | Acetate + Butanoyl-CoA <=> Acetyl-CoA + Butyrate | cytosol | 2.8.3.8 | (BC17_RS11290 or BC17_RS13850) and (BC17_RS13850 or BC17_RS11285) | -
GLUTCOADH2: glutaryl-CoA dehydrogenase | FAD + glutaryl-CoA(5-) + H+ => crotonoyl-CoA(4-) + CO2 + FADH2 | cytosol | 1.3.8.6 | - | -
ACOAD1: acyl-CoA dehydrogenase (butanoyl-CoA) | crotonoyl-CoA(4-) + H+ + NADH <=> Butanoyl-CoA + NAD+ | cytosol | 1.3.8.1 | BC17_RS20420 | -
MALDDH: malate decarboxylating oxidoreductase (decarboxylating) | D-Malate + NAD+ => CO2 + NADH + Pyruvate | cytosol | 1.1.1.83 | BC17_RS13340 and BC17_RS13340 | -
SSALxr: succinate-semialdehyde dehydrogenase (NAD), reversible | H2O + NAD+ + Succinic semialdehyde <=> 2 H+ + NADH + Succinate | cytosol | 1.2.1.16, 1.2.1.24 | BC17_RS14600 | -
SSALyr: succinate-semialdehyde dehydrogenase (NADP), reversible | H2O + NADP+ + Succinic semialdehyde <=> 2 H+ + NADPH + Succinate | cytosol | 1.2.1.16 | BC17_RS08610 | -